One subsystem of Path2Models BMID000000142425, a genome-scale metabolic model of Calothrix sp. PCC 6303: 1 reaction and 4 genes.
The model assigns no subsystems; reactions are grouped by the KEGG pathway of their KEGG reaction, so a group may be only a fragment of its pathway. Arrows are two-way because the pipeline did not curate directions.

reaction | equation | compartment | EC | gene rule | PMID
Acetyl-CoA:carbon-dioxide ligase (ADP-forming) | H(+) + malonyl-CoA(5-) + ADP + phosphate <-> acetyl-CoA(4-) + ATP + bicarbonate | intracellular | 6.4.1.2 | Cal6303_3123 or Cal6303_4317 or Cal6303_4371 or Cal6303_4857 | -

Subsystem: Aflatoxin biosynthesis